One subsystem of Lactobacillus mucosae DPC 6426 (Tjmoutinho/Lactobacillus), a genome-scale metabolic model of Limosilactobacillus mucosae: 60 reactions and 42 genes.
The model file names no subsystems; reactions are grouped by the subsystem or pathway that their identifiers have in BiGG, VMH, KEGG or MetaCyc, so a group may be only a fragment of its pathway.

1. ATP phosphohydrolase (protein-secreting), EC 3.6.1.15, 3.6.1.3, 3.6.1.5
   H2O + ATP -> ADP + Phosphate + H+  (cytosol)
   Genes: 97478_._11_._peg_._1358 or 97478_._11_._peg_._695

2. guanosine-3',5'-bis(diphosphate) 3'-diphosphohydrolase, EC 3.1.7.2
   H2O + Guanosine 3',5'-bis(diphosphate) -> PPi + GDP  (cytosol)
   Genes: 97478_._11_._peg_._1848

3. ATP:AMP phosphotransferase, EC 2.7.4.3
   ATP + AMP + H+ <-> 2 ADP  (cytosol)
   Genes: 97478_._11_._peg_._571

4. 2'-Deoxyguanosine 5'-triphosphate:oxydized-thioredoxin 2'-oxidoreductase, EC 1.17.4.2
   GTP + trdrd -> H2O + dGTP + trdox  (cytosol)
   Genes: 97478_._11_._peg_._1487

5. ATP:dGDP phosphotransferase, EC 2.7.4.6
   ATP + dGDP <-> ADP + dGTP  (cytosol)
   Genes: 97478_._11_._peg_._1908

6. 5-phosphoribosylamine:diphosphate phospho-alpha-D-ribosyltransferase (glutamate-amidating), EC 2.4.2.14
   H2O + L-Glutamine + PRPP -> PPi + L-Glutamate + H+ + 5-Phosphoribosylamine  (cytosol)
   Genes: 97478_._11_._peg_._834

7. 5-Phospho-D-ribosylamine:glycine ligase (ADP-forming), EC 6.3.4.13
   ATP + Glycine + 5-Phosphoribosylamine -> ADP + Phosphate + H+ + GAR  (cytosol)
   Genes: 97478_._11_._peg_._830

8. 10-Formyltetrahydrofolate:5'-phosphoribosylglycinamide formyltransferase, EC 2.1.2.2
   10-Formyltetrahydrofolate + GAR <-> H+ + Tetrahydrofolate + N-Formyl-GAR  (cytosol)
   Genes: 97478_._11_._peg_._832 or 97478_._11_._peg_._832

9. 10-Formyltetrahydrofolate:5'-phosphoribosyl-5-amino-4-imidazolecarboxamide formyltransferase, EC 2.1.2.3
   10-Formyltetrahydrofolate + AICAR <-> Tetrahydrofolate + FAICAR  (cytosol)
   Genes: 97478_._11_._peg_._831 and 97478_._11_._peg_._831

10. IMP 1,2-hydrolase (decyclizing), EC 2.1.2.3, 3.5.4.10
   H2O + IMP <-> FAICAR  (cytosol)
   Genes: 97478_._11_._peg_._831 and 97478_._11_._peg_._831

11. 5'-Phosphoribosylformylglycinamide:L-glutamine amido-ligase (ADP-forming), EC 6.3.5.3
   H2O + ATP + L-Glutamine + N-Formyl-GAR -> ADP + Phosphate + L-Glutamate + H+ + 5'-Phosphoribosylformylglycinamidine  (cytosol)
   Genes: 97478_._11_._peg_._835 and 97478_._11_._peg_._836 and 97478_._11_._peg_._837

12. 2-(Formamido)-N1-(5-phosphoribosyl)acetamidine cyclo-ligase (ADP-forming), EC 6.3.3.1
   ATP + 5'-Phosphoribosylformylglycinamidine <-> ADP + Phosphate + H+ + AIR  (cytosol)
   Genes: 97478_._11_._peg_._833 or 97478_._11_._peg_._833

13. ATP:GDP phosphotransferase, EC 2.7.4.6
   ATP + GDP <-> ADP + GTP  (cytosol)
   Genes: 97478_._11_._peg_._1908

14. Adenosine 5'-monophosphate phosphohydrolase, EC 3.1.3.5
   H2O + AMP -> Phosphate + Adenosine  (cytosol)
   Genes: 97478_._11_._peg_._1172

15. Adenosine ribohydrolase, EC 3.2.2.1, 3.2.2.7, 3.2.2.8
   H2O + Adenosine <-> D-Ribose + Adenine  (cytosol)
   Genes: 97478_._11_._peg_._1047

16. Xanthosine ribohydrolase, EC 3.2.2.1, 3.2.2.8
   H2O + Xanthosine <-> D-Ribose + XAN  (cytosol)
   Genes: 97478_._11_._peg_._1047

17. Inosine ribohydrolase, EC 3.2.2.1, 3.2.2.2, 3.2.2.8
   H2O + Inosine <-> D-Ribose + HYXN  (cytosol)
   Genes: 97478_._11_._peg_._1047

18. Guanosine ribohydrolase, EC 3.2.2.1, 3.2.2.8
   H2O + Guanosine <-> D-Ribose + Guanine  (cytosol)
   Genes: 97478_._11_._peg_._1047

19. guanosine:phosphate alpha-D-ribosyltransferase, EC 2.4.2.1, 2.4.2.15
   Phosphate + Guanosine <-> Guanine + Ribose 1-phosphate  (cytosol)
   Genes: 97478_._11_._peg_._1464

20. GMP:diphosphate 5-phospho-alpha-D-ribosyltransferase, EC 2.4.2.22, 2.4.2.7, 2.4.2.8
   PRPP + Guanine -> PPi + H+ + GMP  (cytosol)
   Genes: 97478_._11_._peg_._1405

21. inosine-5'-phosphate:NADP+ oxidoreductase (aminating), EC 1.6.6.8, 1.7.1.7
   NADPH + 2 H+ + GMP -> NADP + NH3 + IMP  (cytosol)
   Genes: 97478_._11_._peg_._495

22. IMP:L-aspartate ligase (GDP-forming), EC 6.3.4.4
   GTP + L-Aspartate + IMP -> Phosphate + GDP + 2 H+ + Adenylosuccinate  (cytosol)
   Genes: 97478_._11_._peg_._496

23. N6-(1,2-dicarboxyethyl)AMP AMP-lyase (fumarate-forming), EC 4.3.2.2
   Adenylosuccinate <-> AMP + Fumarate  (cytosol)
   Genes: 97478_._11_._peg_._839 or 97478_._11_._peg_._839

24. 1-(5'-Phosphoribosyl)-5-amino-4-(N-succinocarboxamide)-imidazole AMP-lyase, EC 4.3.2.2
   SAICAR <-> H+ + Fumarate + AICAR  (cytosol)
   Genes: 97478_._11_._peg_._839 or 97478_._11_._peg_._839

25. Inosine 5'-monophosphate phosphohydrolase, EC 3.1.3.5, 3.1.3.99
   H2O + IMP -> Phosphate + Inosine  (cytosol)
   Genes: 97478_._11_._peg_._1172

26. inosine:phosphate alpha-D-ribosyltransferase, EC 2.4.2.1, 2.4.2.15
   Phosphate + Inosine <-> HYXN + Ribose 1-phosphate  (cytosol)
   Genes: 97478_._11_._peg_._1464

27. IMP:diphosphate phospho-D-ribosyltransferase, EC 2.4.2.8
   PRPP + HYXN -> PPi + H+ + IMP  (cytosol)
   Genes: 97478_._11_._peg_._1405

28. IMP:NAD+ oxidoreductase, EC 1.1.1.205
   H2O + NAD + IMP <-> NADH + H+ + XMP  (cytosol)
   Genes: 97478_._11_._peg_._537

29. Xanthosine 5'-phosphate phosphohydrolase, EC 3.1.3.5
   H2O + XMP -> Phosphate + Xanthosine  (cytosol)
   Genes: 97478_._11_._peg_._1172

30. Xanthosine:orthophosphate ribosyltransferase, EC 2.4.2.-, 2.4.2.1
   Phosphate + Xanthosine <-> XAN + Ribose 1-phosphate  (cytosol)
   Genes: 97478_._11_._peg_._1464

31. XMP:pyrophosphate phosphoribosyltransferase, EC 2.4.2.22, 2.4.2.8
   PRPP + XAN -> PPi + H+ + XMP  (cytosol)
   Genes: 97478_._11_._peg_._1405 or 97478_._11_._peg_._557

32. Xanthosine-5'-phosphate:L-glutamine amido-ligase (AMP-forming), EC 6.3.5.2
   H2O + ATP + L-Glutamine + XMP -> PPi + AMP + L-Glutamate + 3 H+ + GMP  (cytosol)

33. Guanosine 5'-monophosphate phosphohydrolase, EC 3.1.3.5
   H2O + GMP -> Phosphate + Guanosine  (cytosol)
   Genes: 97478_._11_._peg_._1172

34. ATP:GMP phosphotransferase, EC 2.7.4.8
   ATP + H+ + GMP <-> ADP + GDP  (cytosol)
   Genes: 97478_._11_._peg_._1280 or 97478_._11_._peg_._1280

35. Adenosine:phosphate alpha-D-ribosyltransferase, EC 2.4.2.1
   Phosphate + Adenosine <-> Adenine + Ribose 1-phosphate  (cytosol)
   Genes: 97478_._11_._peg_._1464

36. Adenine aminohydrolase, EC 3.5.4.2
   H2O + H+ + Adenine -> NH3 + HYXN  (cytosol)
   Genes: 97478_._11_._peg_._1924

37. Deoxyinosine:orthophosphate ribosyltransferase, EC 2.4.2.1, 2.4.2.4
   Phosphate + Deoxyinosine <-> HYXN + deoxyribose-1-phosphate  (cytosol)
   Genes: 97478_._11_._peg_._1464

38. Deoxyadenosine:orthophosphate ribosyltransferase, EC 2.4.2.1
   Phosphate + Deoxyadenosine <-> Adenine + deoxyribose-1-phosphate  (cytosol)
   Genes: 97478_._11_._peg_._1464

39. AMP:diphosphate phospho-D-ribosyltransferase, EC 2.4.2.7, 2.4.2.8
   PRPP + Adenine -> PPi + AMP + H+  (cytosol)
   Genes: 97478_._11_._peg_._1866 or 97478_._11_._peg_._1934

40. Deoxyguanosine:orthophosphate ribosyltransferase, EC 2.4.2.1, 2.4.2.4
   Phosphate + Deoxyguanosine <-> Guanine + deoxyribose-1-phosphate  (cytosol)
   Genes: 97478_._11_._peg_._1464

41. urate-3-ribonucleoside:phosphate D-ribosyltransferase, EC 2.4.2.16
   Phosphate + Urate-3-ribonucleoside <-> Urate + Ribose 1-phosphate  (cytosol)
   Genes: 97478_._11_._peg_._1465

42. ATP:adenosine 5'-phosphotransferase, EC 2.7.1.20, 2.7.1.74
   ATP + Adenosine <-> ADP + AMP + H+  (cytosol)
   Genes: 97478_._11_._peg_._1454

43. 1-(5-Phosphoribosyl)-5-amino-4-carboxyimidazole:L-aspartate ligase (ADP-forming), EC 6.3.2.6
   ATP + L-Aspartate + 5'-Phosphoribosyl-4-carboxy-5-aminoimidazole -> ADP + Phosphate + H+ + SAICAR  (cytosol)
   Genes: 97478_._11_._peg_._838 or 97478_._11_._peg_._833

44. ATP:IDP phosphotransferase, EC 2.7.4.6
   ATP + IDP <-> ADP + ITP  (cytosol)
   Genes: 97478_._11_._peg_._1908

45. ADPribose ribophosphohydrolase, EC 3.6.1.-, 3.6.1.13, 3.6.1.21
   H2O + ADPribose -> AMP + 2 H+ + ribose-5-phosphate  (cytosol)
   Genes: 97478_._11_._peg_._1802 or 97478_._11_._peg_._938

46. 2'-Deoxyadenosine 5'-diphosphate:oxidized-thioredoxin 2'-oxidoreductase, EC 1.17.4.1
   ADP + trdrd -> H2O + dADP + trdox  (cytosol)
   Genes: 97478_._11_._peg_._1014 and 97478_._11_._peg_._48 and 97478_._11_._peg_._49

47. ATP:dAMP phosphotransferase, EC 2.7.4.11, 2.7.4.3
   ATP + H+ + dAMP <-> ADP + dADP  (cytosol)
   Genes: 97478_._11_._peg_._571

48. ATP:dADP phosphotransferase, EC 2.7.4.6
   ATP + dADP <-> ADP + dATP  (cytosol)
   Genes: 97478_._11_._peg_._1908

49. ATP:sulfate adenylyltransferase, EC 2.7.7.4
   ATP + Sulfate <-> PPi + APS  (cytosol)
   Genes: 97478_._11_._peg_._897

50. ATP:GTP 3'-diphosphotransferase, EC 2.7.6.5
   ATP + GTP <-> AMP + 2 H+ + Guanosine 5'-triphosphate,3'-diphosphate  (cytosol)
   Genes: 97478_._11_._peg_._1848 or (97478_._11_._peg_._689 or 97478_._11_._peg_._963)

51. 2'-Deoxyguanosine 5'-diphosphate:oxidized-thioredoxin 2'-oxidoreductase, EC 1.17.4.1
   GDP + trdrd -> H2O + dGDP + trdox  (cytosol)
   Genes: 97478_._11_._peg_._1014 and 97478_._11_._peg_._48 and 97478_._11_._peg_._49

52. ATP:(d)GMP phosphotransferase, EC 2.7.4.12, 2.7.4.8
   ATP + H+ + dGMP <-> ADP + dGDP  (cytosol)
   Genes: 97478_._11_._peg_._1280 or 97478_._11_._peg_._1280

53. ATP:carbamate phosphotransferase, EC 2.7.2.2
   ATP + CO2 + NH3 <-> ADP + 2 H+ + Carbamoylphosphate  (cytosol)
   Genes: 97478_._11_._peg_._494

54. 5-Hydroxyisourate amidohydrolase, EC 3.5.2.17
   H2O + 5-Hydroxyisourate -> H+ + 5-Hydroxy-2-oxo-4-ureido-2,5-dihydro-1H-imidazole-5-carboxylate  (cytosol)
   Genes: 97478_._11_._peg_._1109

55. rxn04457
   5-Hydroxy-2-oxo-4-ureido-2,5-dihydro-1H-imidazole-5-carboxylate -> CO2 + (R)-Allantoin  (cytosol)

56. 2'-Deoxyadenosine 5'-triphosphate:oxydized-thioredoxin 2'-oxidoreductase, EC 1.17.4.2
   ATP + trdrd -> H2O + dATP + trdox  (cytosol)
   Genes: 97478_._11_._peg_._1487

57. 2'-Deoxyguanosine 5'-monophosphate phosphohydrolase, EC 3.1.3.5
   H2O + dGMP -> Phosphate + Deoxyguanosine  (cytosol)
   Genes: 97478_._11_._peg_._1172

58. ATP:deoxyguanosine 5'-phosphotransferase, EC 2.7.1.113
   ATP + Deoxyguanosine <-> ADP + H+ + dGMP  (cytosol)
   Genes: ((97478_._11_._peg_._348 or 97478_._11_._peg_._610) and (97478_._11_._peg_._348 or 97478_._11_._peg_._610)) or (97478_._11_._peg_._348 or 97478_._11_._peg_._610)

59. ATP:deoxyadenosine 5'-phosphotransferase, EC 2.7.1.76
   ATP + Deoxyadenosine <-> ADP + H+ + dAMP  (cytosol)
   Genes: (97478_._11_._peg_._348 or 97478_._11_._peg_._610) and (97478_._11_._peg_._348 or 97478_._11_._peg_._610)

60. 2'-Deoxyadenosine 5'-monophosphate phosphohydrolase, EC 3.1.3.5
   H2O + dAMP -> Phosphate + Deoxyadenosine  (cytosol)
   Genes: 97478_._11_._peg_._1172

Genes: 97478_._11_._peg_._1405, 97478_._11_._peg_._1358, 97478_._11_._peg_._695, 97478_._11_._peg_._1464, 97478_._11_._peg_._839, 97478_._11_._peg_._1848, 97478_._11_._peg_._495, 97478_._11_._peg_._571, 97478_._11_._peg_._1924, 97478_._11_._peg_._1172, 97478_._11_._peg_._1487, 97478_._11_._peg_._348, 97478_._11_._peg_._610, 97478_._11_._peg_._1047, 97478_._11_._peg_._1866, 97478_._11_._peg_._1934, 97478_._11_._peg_._834, 97478_._11_._peg_._1908, 97478_._11_._peg_._496, 97478_._11_._peg_._1280, 97478_._11_._peg_._838, 97478_._11_._peg_._833, 97478_._11_._peg_._557, 97478_._11_._peg_._831, 97478_._11_._peg_._1802, 97478_._11_._peg_._938, 97478_._11_._peg_._830, 97478_._11_._peg_._1465, 97478_._11_._peg_._1014, 97478_._11_._peg_._48, 97478_._11_._peg_._49, 97478_._11_._peg_._897, 97478_._11_._peg_._689, 97478_._11_._peg_._963, 97478_._11_._peg_._537, 97478_._11_._peg_._835, 97478_._11_._peg_._836, 97478_._11_._peg_._837, 97478_._11_._peg_._1454, 97478_._11_._peg_._494, 97478_._11_._peg_._1109, 97478_._11_._peg_._832

Subsystem: Purine metabolism